Reactions with no subsystem in an organism or community that the file does not name
Subsystem of Model Exported from COBRA Toolbox (emilpaulitz/PCM), a genome-scale metabolic model of an organism or community that the file does not name. It holds 68 reactions and 49 genes.

1. glutathione:NAD+ oxidoreductase (R00094), EC 1.8.1.7
   NAD+ + 2 Glutathione <=> NADH + H+, proton + Glutathione disulfide  (chloroplast)
   Genes: ATZin9_3G49920

2. GTP:pyruvate 2-O-phosphotransferase (R00430), EC 2.7.1.40
   Guanosine diphosphate + Phosphoenolpyruvate + H+, proton => Pyruvate + Guanosine triphosphate  (chloroplast)
   Genes: (ATZin9_1G38770 and ATZin9_3G32120) or (ATZin9_3G32120 and ATZin9_5G51410)

3. pyruvate:[dihydrolipoyllysine-residue acetyltransferase]-lipoyllysine 2-oxidoreductase (decarboxylating, acceptor-acetylating) (R01699), EC 1.2.4.1
   Pyruvate + H+, proton + (R)-N6-lipoyl-L-lysyl-[protein] => CO2, carbon dioxide + (R)-N6-(S8-acetyldihydrolipoyl)-L-lysine residue  (chloroplast)
   Genes: ATZin9_1G10090 or ATZin9_1G36760 or ATZin9_2G34840

4. formate:NADP+ oxidoreductase (R00134), EC 1.17.1.10
   NADP+ + Formate <=> NADPH + CO2, carbon dioxide  (chloroplast)
   Note: Evidence and GPR from Uniprot or BRENDA

5. 2-Acetolactate pyruvate-lyase (carboxylating) (R03050), EC 2.2.1.6
   ThPP, Thiamine pyrophosphate + 2-Acetolactate <=> Pyruvate + 2-(alpha-Hydroxyethyl)thiamine diphosphate  (chloroplast)
   Genes: ATZin9_3G44090

6. D-alanine:2-oxoglutarate aminotransferase (R01148), EC 2.6.1.21
   alpha-Ketoglutarate, 2-Oxoglutarate + H+, proton + D-Alanine <=> Pyruvate + D-Glutamate  (chloroplast)
   Genes: At5g57850
   Note: Imported from aragem model, gpr from Uniprot

7. glutamate racemase (R00260), EC 5.1.1.3
   Glutamate + H+, proton <=> D-Glutamate  (chloroplast)
   Note: Evidence exists only for production of D-glutamate, so there must be some way to get rid of it

8. (S)-2-Aceto-2-hydroxybutanoate pyruvate-lyase (carboxylating) (R04673), EC 2.2.1.6
   H+, proton + 2-Oxobutanoate + 2-(alpha-Hydroxyethyl)thiamine diphosphate <=> ThPP, Thiamine pyrophosphate + (S)-2-Aceto-2-hydroxybutanoate  (chloroplast)
   Genes: ATZin9_3G44090

9. CTP:pyruvate 2-O-phosphotransferase (R00572), EC 2.7.1.40
   Phosphoenolpyruvate + H+, proton + CDP => Pyruvate + Cytidine triphosphate  (chloroplast)
   Genes: (ATZin9_1G38770 and ATZin9_3G32120) or (ATZin9_3G32120 and ATZin9_5G51410)

10. CTP:D-fructose-6-phosphate 1-phosphotransferase (R00767), EC 2.7.1.11
   Cytidine triphosphate + H+, proton + D-Fructose 6-phosphate => CDP + Fructose 1,6-bisphosphate  (chloroplast)
   Genes: ATZin9_2G23370 or ATZin9_5G59760

11. UTP:pyruvate 2-O-phosphotransferase (R00659), EC 2.7.1.40
   Uridine diphosphate + Phosphoenolpyruvate + H+, proton => Pyruvate + Uridine triphosphate  (chloroplast)
   Genes: (ATZin9_1G38770 and ATZin9_3G32120) or (ATZin9_3G32120 and ATZin9_5G51410)

12. UTP:D-fructose-6-phosphate 1-phosphotransferase (R00769), EC 2.7.1.11
   Uridine triphosphate + H+, proton + D-Fructose 6-phosphate => Uridine diphosphate + Fructose 1,6-bisphosphate  (chloroplast)
   Genes: ATZin9_2G23370 or ATZin9_5G59760

13. ITP:pyruvate 2-O-phosphotransferase (R00724), EC 2.7.1.40
   Phosphoenolpyruvate + 2 H+, proton + IDP => Pyruvate + ITP  (chloroplast)
   Genes: (ATZin9_1G38770 and ATZin9_3G32120) or (ATZin9_3G32120 and ATZin9_5G51410)

14. ITP:D-fructose-6-phosphate 1-phosphotransferase (R00770), EC 2.7.1.11
   ITP + D-Fructose 6-phosphate => IDP + Fructose 1,6-bisphosphate  (chloroplast)
   Genes: ATZin9_2G23370 or ATZin9_5G59760

15. dATP:pyruvate 2-O-phosphotransferase (R01138), EC 2.7.1.40
   Phosphoenolpyruvate + H+, proton + dADP => Pyruvate + dATP  (chloroplast)
   Genes: (ATZin9_1G38770 and ATZin9_3G32120) or (ATZin9_3G32120 and ATZin9_5G51410)

16. beta-D-Glucose 6-phosphate ketol-isomerase (R03321), EC 5.3.1.9
   2 H+, proton + beta-D-glucose 6-phosphate <=> D-Fructose 6-phosphate  (chloroplast)
   Genes: ATZin9_4G32030

17. L-glutamate:ferredoxin oxidoreductase (deaminating) (R10086), EC 1.4.7.1
   Ammonia + alpha-Ketoglutarate, 2-Oxoglutarate + 2 H+, proton + 2 Reduced ferredoxin => H2O, water + Glutamate + 2 Oxidized ferredoxin  (chloroplast)
   Genes: ATZin9_2G41300 or ATZin9_5G13010 or ATZin9_5G51920

18. adenosine-3',5'-bisphosphate 3'-phosphohydrolase (R00188), EC 3.1.3.7, 3.1.3.97
   H2O, water + Adenosine 3',5'-bisphosphate => Orthophosphate + Adenosine 5-monophosphate  (chloroplast)
   Note: Imported from aragem model, gpr from Uniprot

19. AMP,sulfite:thioredoxin-disulfide oxidoreductase (adenosine-5'-phosphosulfate-forming) (R07176), EC 1.8.4.10
   Adenosine 5-monophosphate + 2 H+, proton + Sulfite + Thioredoxin disulfide => Adenosine 5-phosphosulfate + Thioredoxin  (chloroplast)
   Note: Evidence and GPR from Uniprot or BRENDA

20. O3-acetyl-L-serine:thiosulfate 2-amino-2-carboxyethyltransferase (reducing, L-cysteine-forming); (R04859), EC 2.5.1.47
   O-Acetyl-L-serine + Thiosulfate + Thioredoxin <=> Acetate + 2 H+, proton + Sulfite + Cysteine + Thioredoxin disulfide  (chloroplast)
   Genes: At2g43750

21. tRNA (N6-dimethylallyladenosine):sulfur-donor,S-adenosyl-L-methionine C2-methylthiotransferase (R10645), EC 2.8.4.3
   NADPH + 2 S-Adenosylmethionine + tRNA containing 6-isopentenyladenosine + Sulfur donor <=> NADP+ + Adenosylhomocysteine + L-Methionine + H+, proton + 5'-Deoxyadenosine + 2-Methylthio-N6-dimethylallyladenine in tRNA  (chloroplast)
   Genes: ATZin9_4G43730

22. R10646, EC 2.8.4.3
   NADPH + S-Adenosylmethionine + tRNA containing 6-isopentenyladenosine + Sulfur donor <=> NADP+ + L-Methionine + 5'-Deoxyadenosine + 2-Thio-N6-dimethylallyladenine in tRNA  (chloroplast)
   Genes: ATZin9_4G43730

23. R10647, EC 2.8.4.3
   S-Adenosylmethionine + 2-Thio-N6-dimethylallyladenine in tRNA <=> Adenosylhomocysteine + H+, proton + 2-Methylthio-N6-dimethylallyladenine in tRNA  (chloroplast)
   Genes: ATZin9_4G43730

24. ATP:HCO3- phosphotransferase (R10948), EC 6.3.5.5
   Adenosine 5-triphosphate + 2 H+, proton + Bicarbonate => Adenosine 5-diphosphate + Carboxyphosphate  (chloroplast)
   Genes: ATZin9_1G36540 or ATZin9_3G36680

25. ADP-glucose:D-fructose 2-alpha-D-glucosyltransferase (R08676), EC 2.4.1.13
   Adenosine 5-diphosphate + H+, proton + Sucrose <=> ADP-Glucose + D-Fructose  (chloroplast)
   Genes: At5g49190
   Note: Evidence and GPR from Uniprot or BRENDA

26. ADP:D-ribose-5-phosphate adenylyltransferase (R01052), EC 2.7.7.35
   Adenosine 5-diphosphate + 3 H+, proton + D-Ribose 5-phosphate => Orthophosphate + ADP-ribose  (chloroplast)
   Note: Evidence and GPR from Uniprot or BRENDA

27. R10949, EC 6.3.5.5
   Ammonia + Carboxyphosphate => Orthophosphate + 3 H+, proton + Carbamate  (chloroplast)
   Genes: ATZin9_1G36540 or ATZin9_3G36680

28. adomet-dependent methyltransferase (aMetMethTr), EC 2.1.1.-
   S-Adenosylmethionine + Tetrahydropteroyltri-L-glutamate <=> Adenosylhomocysteine + H+, proton + 5-Methyltetrahydropteroyltri-L-glutamate  (chloroplast)
   Note: see doi.org/10.1074/jbc.M313250200

29. dGTP:pyruvate 2-O-phosphotransferase (R01858), EC 2.7.1.40
   Phosphoenolpyruvate + 2 H+, proton + dGDP => Pyruvate + dGTP  (chloroplast)
   Genes: (At1g32440 and At3g22960) or (At3g22960 and At5g52920)

30. ATP:adenylylsulfate 3'-phosphotransferase (R04928), EC 2.7.1.25
   Adenosine 5-triphosphate + H+, proton + Adenylyl selenate => Adenosine 5-diphosphate + 3'-Phosphoadenylyl selenate  (chloroplast)
   Genes: At2g14750 or At4g39940 or At5g67520
   Note: Imported from aragem model, gpr from Uniprot

31. rxn11637 (R04940)
   NADPH + 3'-Phosphoadenylyl selenate => NADP+ + 5 H+, proton + Selenite + Adenosine 3',5'-bisphosphate  (chloroplast)
   Note: Evidence and GPR from Uniprot or BRENDA

32. NADPH:oxidized-thioredoxin oxidoreductase (R02016), EC 1.8.1.9
   NADPH + H+, proton + Thioredoxin disulfide => NADP+ + Thioredoxin  (chloroplast)
   Genes: At2g41680

33. R12690, EC 2.8.1.2
   [Protein]-S-sulfanyl-L-cysteine + Thioredoxin => H+, proton + Hydrosulfide + [Protein]-L-cysteine + Thioredoxin disulfide  (chloroplast)
   Note: Evidence and GPR from Uniprot or BRENDA

34. R11227, EC 1.14.15.17
   O2, oxygen + 2 H+, proton + 2 Reduced ferredoxin + Pheophorbide a => H2O, water + 2 Oxidized ferredoxin + Epoxypheophorbide a  (chloroplast)
   Genes: At3g44880
   Note: Imported from aragem model, gpr from Uniprot

35. L-histidinol:NAD+ oxidoreductase (R01158), EC 1.1.1.23
   H2O, water + 2 NAD+ + L-histidinol => 2 NADH + 2 H+, proton + L-Histidine  (chloroplast)
   Genes: At5g63890
   Note: Imported from aragem model, gpr from Uniprot

36. ferredoxin:thioredoxin disulfide oxidoreductase (R09502), EC 1.8.7.2
   2 H+, proton + 2 Reduced ferredoxin + Thioredoxin disulfide => 2 Oxidized ferredoxin + Thioredoxin  (chloroplast)
   Genes: At2g04700

37. magnesium-protoporphyrin-IX 13-monomethyl ester,NADPH:oxygen oxidoreductase (hydroxylating) (R10068), EC 1.14.13.81
   3 NADPH + 3 O2, oxygen + 2 H+, proton + Magnesium protoporphyrin monomethyl ester => 5 H2O, water + 3 NADP+ + Divinylprotochlorophyllide  (chloroplast)
   Genes: At3g56940
   Note: Imported from aragem model, gpr from Uniprot

38. rxn03005 (R04326), EC 2.1.2.2
   H2O, water + 5,10-Methenyltetrahydrofolate + 5-phosphoribosylglycineamide => 2 H+, proton + 5,6,7,8-Tetrahydrofolate + 5-phosphoribosyl-formylglycinamide  (chloroplast)
   Genes: At1g31220
   Note: Imported from aragem model, gpr from Uniprot

39. NADH:quinone oxidoreductase (R07358), EC 1.6.5.2, 1.6.5.9
   NADH + H+, proton + Quinone => NAD+ + Hydroquinone  (chloroplast)
   Note: Evidence and GPR from Uniprot or BRENDA

40. Alternative NAD(P)H-ubiquinone oxidoreductase (AOX4_quin_h)
   O2, oxygen + 2 Hydroquinone => 2 H2O, water + 2 Quinone  (chloroplast)
   Genes: At4g22260

41. sucrose alpha-glucohydrolase (R00802), EC 3.2.1.20, 3.2.1.26, 3.2.1.48
   H2O, water + Sucrose => alpha-D-Glucose + D-Fructose  (chloroplast)
   Genes: At5g22510
   Note: Imported from aragem model, gpr from Uniprot

42. cyanoglycoside glucohydrolase (R04949), EC 3.2.1.21
   H2O, water + Cyanoglycoside => Glucose + Cyanohydrin  (chloroplast)
   Note: Imported from aragem model, gpr from Uniprot

43. UDPglucose:(S)-4-hydroxymandelonitrile beta-D-glucosyltransferase (R04948), EC 2.4.1.178, 2.4.1.63, 2.4.1.85
   UDP-Glucose + Cyanohydrin => Uridine diphosphate + H+, proton + Cyanoglycoside  (chloroplast)
   Note: Imported from aragem model, gpr from Uniprot

44. NADPH:quinone oxidoreductase (R07359), EC 1.6.5.10, 1.6.5.2
   NADPH + H+, proton + Quinone => NADP+ + Hydroquinone  (chloroplast)
   Note: Evidence and GPR from Uniprot or BRENDA

45. dimethylallyl-diphosphate:isopentenyl-diphosphate dimethylallylcistransferase (R01659), EC 2.5.1.142, 2.5.1.28, 2.5.1.92
   3 H+, proton + [PR0101] Isopentenyl_diphosphate + Dimethylallyl_diphosphate => Diphosphate, Pyrophosphate + Neryl diphosphate  (chloroplast)
   Note: Evidence and GPR from Uniprot or BRENDA

46. rxn12008 (R05611), EC 2.5.1.-
   Diphosphate, Pyrophosphate + all-trans-Octaprenyl diphosphate => [PR0101] Isopentenyl_diphosphate + all-trans-Heptaprenyl diphosphate  (chloroplast)
   Genes: At1g22940 or At1g78510 or At2g18620 or At3g14510 or At3g14530 or At3g14550 or At3g29430 or At3g32040 or At4g36810
   Note: Imported from aragem model, gpr from Uniprot

47. (E)-octaprenyl-diphosphate:isopentenyl-diphosphate octaprenyltranstransferase (R07267), EC 2.5.1.-
   [PR0101] Isopentenyl_diphosphate + all-trans-Octaprenyl diphosphate => Diphosphate, Pyrophosphate + all-trans-Nonaprenyl diphosphate  (chloroplast)
   Genes: At1g22940 or At1g78510 or At2g18620 or At3g14510 or At3g14530 or At3g14550 or At3g29430 or At3g32040 or At4g36810
   Note: Imported from aragem model, gpr from Uniprot

48. R12638, EC 2.5.1.142, 2.5.1.92
   [PR0101] Isopentenyl_diphosphate + Neryl diphosphate <=> Diphosphate, Pyrophosphate + 2-cis,6-cis-Farnesyl diphosphate  (chloroplast)

49. R12639, EC 2.5.1.142
   [PR0101] Isopentenyl_diphosphate + 2-cis,6-cis-Farnesyl diphosphate <=> Diphosphate, Pyrophosphate + Nerylneryl diphosphate  (chloroplast)

50. PPTT (R05613), EC 2.5.1.-
   [PR0101] Isopentenyl_diphosphate + all-trans-Pentaprenyl diphosphate => Diphosphate, Pyrophosphate + all-trans-Hexaprenyl diphosphate  (chloroplast)
   Genes: At1g22940 or At1g78510 or At2g18620 or At3g14510 or At3g14530 or At3g14550 or At3g29430 or At3g32040 or At4g36810
   Note: Imported from aragem model, gpr from Uniprot

51. trans-hexaprenyltranstransferase (R05612), EC 2.5.1.-
   [PR0101] Isopentenyl_diphosphate + all-trans-Hexaprenyl diphosphate => Diphosphate, Pyrophosphate + all-trans-Heptaprenyl diphosphate  (chloroplast)
   Genes: At1g22940 or At1g78510 or At2g18620 or At3g14510 or At3g14530 or At3g14550 or At3g29430 or At3g32040 or At4g36810
   Note: Imported from aragem model, gpr from Uniprot

52. (E)-heptaprenyl-diphosphate:isopentenyl-diphosphate heptaprenyltranstransferase (hepta2octaPP_h)
   [PR0101] Isopentenyl_diphosphate + all-trans-Heptaprenyl diphosphate => Diphosphate, Pyrophosphate + all-trans-Octaprenyl diphosphate  (chloroplast)
   Genes: At1g22940 or At1g78510 or At2g18620 or At3g14510 or At3g14530 or At3g14550 or At3g29430 or At3g32040 or At4g36810

53. L-glutamine:phenylpyruvate aminotransferase (R01375), EC 2.6.1.64
   Glutamine + H+, proton + Phenylpyruvate <=> Phenylalanine + 2-Oxoglutaramate  (chloroplast)
   Note: Evidence and GPR from Uniprot or BRENDA

54. FADH2:NAD+ oxidoreductase (R09748), EC 1.5.1.36, 1.5.1.37, 1.5.1.45
   NAD+ + FADH2 <=> NADH + H+, proton + FAD; Flavin adenine dinucleotide  (chloroplast)
   Note: Added for modeling purpose. Some way of activating FAD must be present

55. spontaneous NADH damaging; MNXR117736 (NADH_dmg_h)
   H2O, water + NADH + 2 H+, proton => (6S)-6beta-Hydroxy-1,4,5,6-tetrahydronicotinamide-adenine dinucleotide  (chloroplast)

56. guanosine 3'-diphosphate 5'-triphosphate 5'-phosphohydrolase (R03409), EC 3.6.1.11, 3.6.1.40
   H2O, water + Guanosine 3'-diphosphate 5'-triphosphate <=> Orthophosphate + H+, proton + Guanosine 3',5'-bis(diphosphate)  (chloroplast)
   Note: GPR unknown but connects pppGpp and ppGpp, and for both there is evidence in the chloroplast

57. D-alanine:oxygen oxidoreductase (deaminating) (R05861), EC 1.4.3.19, 1.4.3.3
   H2O, water + O2, oxygen + D-Alanine => Ammonia + Pyruvate + Hydrogen peroxide  (chloroplast)
   Note: Evidence and GPR from Uniprot or BRENDA

58. spontaneous NADPH damaging; MNXR159750 (NADPH_dmg_h)
   H2O, water + NADPH => (6S)-6beta-Hydroxy-1,4,5,6-tetrahydronicotinamide-adenine dinucleotide phosphate  (chloroplast)

59. L-cysteine:sulfur-acceptor sulfurtransferase (R11528), EC 2.8.1.7
   Cysteine + [Protein]-L-cysteine <=> L-Alanine + [Protein]-S-sulfanyl-L-cysteine  (chloroplast)
   Genes: ATZin9_1G17330

60. [enzyme]-S-sulfanylcysteine:sulfur-acceptor sulfurtransferase (R11529), EC 2.8.1.7
   [Protein]-L-cysteine + [Enzyme]-S-sulfanylcysteine <=> [Enzyme]-cysteine + [Protein]-S-sulfanyl-L-cysteine  (chloroplast)
   Genes: ATZin9_1G17330

61. R12689, EC 2.8.1.2
   Mercaptopyruvate + [Protein]-L-cysteine => Pyruvate + H+, proton + [Protein]-S-sulfanyl-L-cysteine  (chloroplast)
   Note: Evidence and GPR from Uniprot or BRENDA

62. ATP:Sedoheptulose 7-phosphate 1-phosphotransferase (R01843), EC 2.7.1.11
   Adenosine 5-triphosphate + Sedoheptulose 7-phosphate => Adenosine 5-diphosphate + H+, proton + Sedoheptulose 1,7-bisphosphate  (chloroplast)
   Genes: ATZin9_2G23370 or ATZin9_5G59760

63. geranylgeranyl-diphosphate:geranylgeranyl-diphosphate geranylgeranyltransferase (R07916), EC 2.5.1.32
   2 Geranylgeranyl_diphosphate => 2 Diphosphate, Pyrophosphate + all-trans-Phytoene  (chloroplast)
   Genes: At5g17230
   Note: Imported from aragem model, gpr from Uniprot

64. violaxanthin:ascorbate oxidoreductase (R10055), EC 1.23.5.1
   2 Ascorbate + Violaxanthin => 2 H2O, water + 2 Dehydroascorbate + Zeaxanthin  (chloroplast)
   Genes: At1g08550
   Note: Imported from aragem model, gpr from Uniprot

65. Fe2+:NAD+ oxidoreductase; (R00092), EC 1.16.1.7
   NADH + 2 Fe3+ => NAD+ + H+, proton + 2 Fe2+  (chloroplast)
   Genes: At5g49740
   Note: Imported from aragem model, gpr from Uniprot

66. R07510, EC 1.14.99.-
   15-cis-Phytoene + 2 Plastoquinone-9 => 9,9'-dicis-zeta-Carotene + 2 Plastoquinol-9  (chloroplast)
   Genes: At3g63520 or At4g19170
   Note: Imported from aragem model, gpr from Uniprot; Modified to account for stoichiometry; Mechanism unknown

67. valine:(S)-3-methyl-2-oxopentanoate aminotransferase (R02200), EC 2.6.1.32
   L-Valine + (S)-3-Methyl-2-oxopentanoic acid => H+, proton + 3-Methyl-2-oxobutanoate + L-Isoleucine  (chloroplast)
   Note: Evidence and GPR from Uniprot or BRENDA

68. 2-acetolactate methylmutase (R03052), EC 5.4.99.3
   2-Acetolactate => 3-Hydroxy-3-methyl-2-oxobutanoic acid  (chloroplast)
   Note: Evidence and GPR from Uniprot or BRENDA

Genes: ATZin9_3G49920, ATZin9_1G38770, ATZin9_3G32120, ATZin9_5G51410, ATZin9_2G23370, ATZin9_5G59760, ATZin9_1G10090, ATZin9_1G36760, ATZin9_2G34840, ATZin9_3G44090, ATZin9_4G32030, ATZin9_2G41300, ATZin9_5G13010, ATZin9_5G51920, ATZin9_4G43730, ATZin9_1G36540, ATZin9_3G36680, ATZin9_1G17330, At5g63890, At1g32440, At3g22960, At5g52920, At1g31220, At2g14750, At4g39940, At5g67520, At1g22940, At1g78510, At2g18620, At3g14510, At3g14530, At3g14550, At3g29430, At3g32040, At4g36810, At5g17230, At5g22510, At1g08550, At5g57850, At2g41680, At3g44880, At2g04700, At3g56940, At5g49740, At2g43750, At3g63520, At4g19170, At5g49190, At4g22260